Transport, Golgi in Yarrowia lipolytica
Subsystem of Genome-scale model of Yarrowia lipolytica W29 (yhong075-sketch/iyali26_gem), a genome-scale metabolic model of Yarrowia lipolytica. It holds 5 reactions.

1. complex sphingolipid transport (R1057)
   complex sphingolipid [Golgi apparatus] <=> complex sphingolipid [cytoplasm]

2. GDP transport (R1135)
   GDP [Golgi apparatus] <=> GDP [cytoplasm]
   Rhea 76219, 76220; MetaNetX MNXR188105

3. GDP-alpha-D-mannose transport (R1137)
   GDP-alpha-D-mannose [cytoplasm] <=> GDP-alpha-D-mannose [Golgi apparatus]
   MetaNetX MNXR131177

4. H+ diffusion (R1159)
   H+_p+1 [Golgi apparatus] => H+_p+1 [cytoplasm]
   MetaNetX MNXR02

5. water diffusion (R1359)
   H2O [cytoplasm] <=> H2O [Golgi apparatus]